55565.0 (lanl/friendlyNets): Inositol phosphate metabolism
Organism: Actinomyces graevenitzii
6 reactions and 5 genes.
The model file names no subsystems; reactions are grouped by the subsystem or pathway that their identifiers have in BiGG, VMH, KEGG or MetaCyc, so a group may be only a fragment of its pathway.

1. 1D-myo-Inositol 1-phosphate phosphohydrolase (rxn00881_c0), EC 3.1.3.25
   Inositol 1-phosphate + H2O → L-Inositol + Phosphate  (cytosol)
   Genes: UQF79945.1

2. ATP:5-dehydro-2-deoxy-D-gluconate 6-phosphotransferase (rxn03023_c0), EC 2.7.1.92
   5-Dehydro-2-deoxy-D-gluconate + ATP → DKHP + ADP + H+  (cytosol)
   Genes: UQF79385.1

3. 2-Deoxy-5-keto-D-gluconic acid 6-phosphate Dihydroxyacetone phosphate-lyase (rxn01176_c0), EC 4.1.2.29
   DKHP ⇌ 3-Oxopropanoate + Glycerone-phosphate  (cytosol)
   Genes: UQF79384.1

4. 5-Deoxy-glucuranate isomerase (rxn12146_c0), EC 5.3.1.-
   5-Deoxy glucuronic acid ⇌ DKH  (cytosol)
   Genes: UQF79383.1

5. 1D-myo-Inositol 4-phosphate phosphohydrolase (rxn00882_c0), EC 3.1.3.25
   Inositol 4-phosphate + H2O → Phosphate + L-Inositol  (cytosol)
   Genes: UQF79945.1

6. 2,4,6/3,5-Pentahydroxycyclohexanone hydro-lyase (rxn02007_c0), EC 4.2.1.44
   2-Inosose → DKDI + H2O  (cytosol)
   Genes: UQF79394.1